coenzyme A biosynthesis I (prokaryotic) in an organism or community that the file does not name
Subsystem of Rpom_02 (C-CoMP-STC/rpom-fba), a genome-scale metabolic model of an organism or community that the file does not name. It holds 4 reactions.
The model file names no subsystems; reactions are grouped by the subsystem or pathway that their identifiers have in BiGG, VMH, KEGG or MetaCyc, so a group may be only a fragment of its pathway.

- (R)-4'-phosphopantothenate + CTP + L-cysteine → CMP + diphosphate + H+ + (R)-4'-phosphopantothenoyl-L-cysteine in the cytosol. phosphopantothenate-cysteine ligase (EC 6.3.2.5), no gene assigned.
- H+ + (R)-4'-phosphopantothenoyl-L-cysteine → CO2 + 4'-phosphopantetheine in the cytosol. N-[(R)-4'-Phosphopantothenoyl]-L-cysteine carboxy-lyase (EC 4.1.1.36), no gene assigned.
- ATP + 4'-phosphopantetheine + H+ → 3'-dephospho-CoA + diphosphate in the cytosol. ATP:pantetheine-4'-phosphate adenylyltransferase (EC 2.7.7.3), no gene assigned.
- ATP + 3'-dephospho-CoA → ADP + CoA + H+ in the cytosol. ATP:dephospho-CoA 3'-phosphotransferase (EC 2.7.1.24), no gene assigned.